Lactobacillus xiangfangensis strain LMG 26013 (Tjmoutinho/Lactobacillus): Pyrimidine metabolism
Organism: Lactiplantibacillus xiangfangensis
40 reactions and 40 genes.
The model file names no subsystems; reactions are grouped by the subsystem or pathway that their identifiers have in BiGG, VMH, KEGG or MetaCyc, so a group may be only a fragment of its pathway.

1. ATP:CMP phosphotransferase (rxn00364_c), EC 2.7.4.14, 2.7.4.25
   ATP + CMP + H+ <=> ADP + CDP  (cytosol)
   Genes: 942150_._3_._peg_._729

2. 2'-Deoxycytidine diphosphate:oxidized-thioredoxin 2'-oxidoreductase (rxn06076_c), EC 1.17.4.1
   CDP + trdrd => H2O + dCDP + trdox  (cytosol)
   Genes: (942150_._3_._peg_._2192 or 942150_._3_._peg_._447) and (942150_._3_._peg_._2193 or 942150_._3_._peg_._292) and (942150_._3_._peg_._2195 or 942150_._3_._peg_._293)

3. ATP:dCDP phosphotransferase (rxn01673_c), EC 2.7.4.6
   ATP + dCDP <=> ADP + dCTP  (cytosol)
   Genes: 942150_._3_._peg_._2684

4. ATP:dCMP phosphotransferase (rxn01219_c), EC 2.7.4.14, 2.7.4.25
   ATP + H+ + dCMP <=> ADP + dCDP  (cytosol)
   Genes: 942150_._3_._peg_._729

5. NADPH:oxidized-thioredoxin oxidoreductase (rxn05289_c), EC 1.6.4.5, 1.8.1.9
   NADPH + H+ + trdox <=> NADP + trdrd  (cytosol)
   Genes: 942150_._3_._peg_._1612 or 942150_._3_._peg_._234

6. 2'-Deoxyuridine 5'-triphosphate:oxydized-thioredoxin 2'-oxidoreductase (rxn05235_c), EC 1.17.4.2
   CTP + trdrd => H2O + dCTP + trdox  (cytosol)
   Genes: 942150_._3_._peg_._901

7. 2'-Deoxyuridine 5'-triphosphate:oxydized-thioredoxin 2'-oxidoreductase (rxn05236_c), EC 1.17.4.2
   UTP + trdrd => H2O + dUTP + trdox  (cytosol)
   Genes: 942150_._3_._peg_._901

8. ATP:dUDP phosphotransferase (rxn01678_c), EC 2.7.4.6
   ATP + dUDP <=> ADP + dUTP  (cytosol)
   Genes: 942150_._3_._peg_._2684

9. dUTP nucleotidohydrolase (rxn01519_c), EC 3.6.1.19, 3.6.1.23
   H2O + dUTP => PPi + 2 H+ + dUMP  (cytosol)
   Genes: 942150_._3_._peg_._317 or 942150_._3_._peg_._1724

10. ATP:deoxyuridine 5'-phosphotransferase (rxn01518_c), EC 2.7.1.21
   ATP + Deoxyuridine <=> ADP + H+ + dUMP  (cytosol)
   Genes: 942150_._3_._peg_._1490

11. ATP:dUMP phosphotransferase (rxn01517_c), EC 2.7.4.4, 2.7.4.9
   ATP + H+ + dUMP <=> ADP + dUDP  (cytosol)
   Genes: 942150_._3_._peg_._146 or 942150_._3_._peg_._534

12. 5,10-Methylenetetrahydrofolate:dUMP C-methyltransferase (rxn01520_c), EC 2.1.1.45
   5-10-Methylenetetrahydrofolate + dUMP => dTMP + Dihydrofolate  (cytosol)
   Genes: 942150_._3_._peg_._719

13. ATP:thymidine 5'-phosphotransferase (rxn01143_c), EC 2.7.1.21
   ATP + Thymidine <=> ADP + H+ + dTMP  (cytosol)
   Genes: 942150_._3_._peg_._1490

14. ATP:dTMP phosphotransferase (rxn01513_c), EC 2.7.4.12, 2.7.4.13, 2.7.4.9
   ATP + H+ + dTMP <=> ADP + dTDP  (cytosol)
   Genes: 942150_._3_._peg_._281

15. ATP:dTDP phosphotransferase (rxn01512_c), EC 2.7.4.6
   ATP + dTDP <=> ADP + TTP  (cytosol)
   Genes: 942150_._3_._peg_._2684

16. 2'-Deoxyuridine 5'-diphosphate:oxidized-thioredoxin 2'-oxidoreductase (rxn06075_c), EC 1.17.4.1
   UDP + trdrd => H2O + dUDP + trdox  (cytosol)
   Genes: (942150_._3_._peg_._2192 or 942150_._3_._peg_._447) and (942150_._3_._peg_._2193 or 942150_._3_._peg_._292) and (942150_._3_._peg_._2195 or 942150_._3_._peg_._293)

17. ATP:CDP phosphotransferase (rxn00409_c), EC 2.7.4.6
   ATP + CDP <=> ADP + CTP  (cytosol)
   Genes: 942150_._3_._peg_._2684

18. UTP:ammonia ligase(ADP-forming) (rxn00410_c), EC 6.3.4.2
   ATP + NH3 + UTP <=> ADP + Phosphate + CTP + 2 H+  (cytosol)
   Genes: 942150_._3_._peg_._2844 or 942150_._3_._peg_._224

19. dCMP aminohydrolase (rxn01217_c), EC 3.5.4.12
   H2O + H+ + dCMP => NH3 + dUMP  (cytosol)
   Genes: 942150_._3_._peg_._1086

20. Orotidine-5'-phosphate:diphosphate phospho-alpha-D-ribosyl-transferase (rxn01362_c), EC 2.4.2.10
   PRPP + Orotate => PPi + H+ + Orotidylic acid  (cytosol)
   Genes: 942150_._3_._peg_._435 or 942150_._3_._peg_._989

21. orotidine-5'-phosphate carboxy-lyase (UMP-forming) (rxn00710_c), EC 4.1.1.23
   H+ + Orotidylic acid => CO2 + UMP  (cytosol)
   Genes: 942150_._3_._peg_._434

22. GTP:uridine 5'-phosphotransferase (rxn00713_c), EC 2.7.1.48
   GTP + Uridine <=> GDP + H+ + UMP  (cytosol)
   Genes: 942150_._3_._peg_._469

23. ATP:UMP phosphotransferase (rxn00119_c), EC 2.7.4.14, 2.7.4.22, 2.7.4.4
   ATP + H+ + UMP <=> ADP + UDP  (cytosol)
   Genes: 942150_._3_._peg_._2462 or (942150_._3_._peg_._146 or 942150_._3_._peg_._534)

24. ATP:uridine 5'-phosphotransferase (rxn00709_c), EC 2.7.1.48
   ATP + Uridine <=> ADP + H+ + UMP  (cytosol)
   Genes: 942150_._3_._peg_._469

25. ITP:uridine 5'-phosphotransferase (rxn00715_c), EC 2.7.1.48
   ITP + Uridine <=> H+ + IDP + UMP  (cytosol)
   Genes: 942150_._3_._peg_._469

26. ITP:cytidine 5'-phosphotransferase (rxn00707_c), EC 2.7.1.48
   ITP + Cytidine <=> CMP + H+ + IDP  (cytosol)
   Genes: 942150_._3_._peg_._729

27. (S)-Dihydroorotate amidohydrolase (rxn01465_c), EC 3.5.2.3
   H2O + S-Dihydroorotate <=> H+ + N-Carbamoyl-L-aspartate  (cytosol)
   Genes: 942150_._3_._peg_._430

28. GTP:cytidine 5'-phosphotransferase (rxn00369_c), EC 2.7.1.-, 2.7.1.48
   GTP + Cytidine <=> GDP + CMP + H+  (cytosol)
   Genes: 942150_._3_._peg_._469

29. 2',3'-Cyclic CMP 3'-nucleotidohydrolase (rxn02762_c), EC 3.1.4.16
   H2O + 2',3'-Cyclic CMP => H+ + 3'-CMP  (cytosol)
   Genes: 942150_._3_._peg_._1719

30. 2',3'-Cyclic UMP 3'-nucleotidohydrolase (rxn02522_c), EC 3.1.4.16
   H2O + 2',3'-Cyclic UMP => H+ + 3'-UMP  (cytosol)
   Genes: 942150_._3_._peg_._1719

31. uracil hydro-lyase (adding D-ribose 5-phosphate;pseudouridine-5'-phosphate-forming) (rxn00776_c), EC 3.2.-.-, 4.2.1.70
   Uracil + ribose-5-phosphate => H2O + Pseudouridine 5'-phosphate  (cytosol)
   Genes: 942150_._3_._peg_._2150 and 942150_._3_._peg_._629 and 942150_._3_._peg_._734

32. UMP:diphosphate phospho-alpha-D-ribosyltransferase (rxn00711_c), EC 2.4.2.9
   Uracil + PRPP => PPi + H+ + UMP  (cytosol)
   Genes: (942150_._3_._peg_._428 or 942150_._3_._peg_._630) and 942150_._3_._peg_._1485

33. hydrogen-carbonate:L-glutamine amido-ligase (ADP-forming, carbamate-phosphorylating) (rxn00414_c), EC 6.3.5.5
   H2O + 2 ATP + L-Glutamine + H2CO3 => 2 ADP + Phosphate + L-Glutamate + 2 H+ + Carbamoylphosphate  (cytosol)
   Genes: (942150_._3_._peg_._431 or 942150_._3_._peg_._631) and (942150_._3_._peg_._432 or 942150_._3_._peg_._632)

34. Carbamoyl-phosphate:L-aspartate carbamoyltransferase (rxn01018_c), EC 2.1.3.2
   L-Aspartate + Carbamoylphosphate => Phosphate + H+ + N-Carbamoyl-L-aspartate  (cytosol)
   Genes: 942150_._3_._peg_._429

35. ATP:cytidine 5'-phosphotransferase (rxn00365_c), EC 2.7.1.-, 2.7.1.213, 2.7.1.48
   ATP + Cytidine <=> ADP + CMP + H+  (cytosol)
   Genes: 942150_._3_._peg_._469

36. Deoxycytidine aminohydrolase (rxn01800_c), EC 3.5.4.14, 3.5.4.5
   H2O + H+ + Deoxycytidine => NH3 + Deoxyuridine  (cytosol)
   Genes: 942150_._3_._peg_._521

37. Cytidine aminohydrolase (rxn01368_c), EC 3.5.4.5
   H2O + H+ + Cytidine => NH3 + Uridine  (cytosol)
   Genes: 942150_._3_._peg_._521

38. ATP:UDP phosphotransferase (rxn00117_c), EC 2.7.4.6
   ATP + UDP <=> ADP + UTP  (cytosol)
   Genes: 942150_._3_._peg_._2684

39. UTP:L-glutamine amido-ligase (ADP-forming) (rxn00412_c), EC 6.3.4.2
   H2O + ATP + L-Glutamine + UTP => ADP + Phosphate + L-Glutamate + CTP + 2 H+  (cytosol)
   Genes: 942150_._3_._peg_._2844 or 942150_._3_._peg_._224

40. UTP:cytidine 5'-phosphotransferase (rxn00368_c), EC 2.7.1.48
   UTP + Cytidine <=> UDP + CMP + H+  (cytosol)
   Genes: 942150_._3_._peg_._469